Tetrahydrobiopterin metabolism in Streptococcus pneumoniae GA47976
Subsystem of AGORA2 Streptococcus pneumoniae GA47976, a genome-scale metabolic model of Streptococcus pneumoniae GA47976, version 2.01. It holds 3 reactions and 2 genes.

reaction | equation | compartment | EC | gene rule | PMID
DHPR: 6, 7-Dihydropteridine Reductase | 6,7-dihydrobiopterin + H+ + NADH -> NAD+ + 5,6,7,8-tetrahydrobiopterin | cytosol | 1.5.1.34 | SPAR109_RS05985 | -
GTPCI: GTP Cyclohydrolase I | GTP + H2O -> 7,8-dihydroneopterin 3-triphosphate(4-) + Formate + H+ | cytosol | 3.5.4.16 | 760850.3.272_1.peg | -
r0398: NADPH:6, 7-Dihydropteridine Oxidoreductase Ec:1.5.1.34 | 6,7-dihydrobiopterin + H+ + NADPH -> NADP+ + 5,6,7,8-tetrahydrobiopterin | cytosol | - | SPAR109_RS05985 | -